# Sulfoquinovose metabolism - Rhodopseudomonas palustris DX-1
KEGG pathway rpx00566
Organism: Rhodopseudomonas palustris DX-1 (Prokaryotes > Bacteria > Alphaproteobacteria > Rhodopseudomonas)
Projected from a reference pathway through KEGG orthologs, so not all of it need apply to this organism.
Only part of this genome's gene assignments is listed here.

Reactions:
  6-Deoxy-6-sulfo-D-fructose => 6-Deoxy-6-sulfo-D-fructose 1-phosphate. ATP + 6-Deoxy-6-sulfo-D-fructose <=> ADP + 6-Deoxy-6-sulfo-D-fructose 1-phosphate (R10970, EC 2.7.1.184). Catalysed by sulfofructose kinase: Rpdx1_0693.
  (2R)-3-Sulfolactate <=> 3-Sulfopyruvate. (2R)-3-Sulfolactate + NAD+ <=> 3-Sulfopyruvate + NADH + H+ (R07136, EC 1.1.1.37). Catalysed by malate dehydrogenase: Rpdx1_0446.
